KBase model GCF_000011965.2: Transport, Inner Membrane
Organism: Ruegeria pomeroyi DSS-3
20 reactions and 85 genes.
The model file names no subsystems; reactions are grouped by the subsystem or pathway that their identifiers have in BiGG, VMH, KEGG or MetaCyc, so a group may be only a fragment of its pathway.

reaction | equation | compartment | EC | gene rule | PMID
rxn05167_c0: D-xylose transport via ABC system | H2O [cytosol] + ATP [cytosol] + Xylose [extracellular space] => ADP [cytosol] + Phosphate [cytosol] + H+ [cytosol] + Xylose [cytosol] | several | - | SPO_RS04340 and SPO_RS21110 and SPO_RS04350 and SPO_RS04345 | -
rxn05158_c0: ATP phosphohydrolase (glycerol-3-phosphate-importing) | H2O [cytosol] + ATP [cytosol] + Glycerol-3-phosphate [extracellular space] => ADP [cytosol] + Phosphate [cytosol] + H+ [cytosol] + Glycerol-3-phosphate [cytosol] | several | 3.6.3.20, 7.6.2.j | (SPO_RS19205 and SPO_RS03080 and SPO_RS01210) or SPO_RS01225 or SPO_RS01215 or (SPO_RS03085 and SPO_RS03070 and SPO_RS01220) | -
rxn05298_c0: Na+/glutamate symport | L-Glutamate [extracellular space] + Na+ [extracellular space] <=> L-Glutamate [cytosol] + Na+ [cytosol] | several | - | SPO_RS06920 | -
rxn05161_c0: nonpolar-amino-acid-transporting ATPase | H2O [cytosol] + ATP [cytosol] + L-Leucine [extracellular space] => ADP [cytosol] + Phosphate [cytosol] + H+ [cytosol] + L-Leucine [cytosol] | several | 3.6.3.22 | (SPO_RS18805 and SPO_RS04145 and SPO_RS07605 and SPO_RS21320 and SPO_RS09400 and SPO_RS12850 and SPO_RS09835 and SPO_RS09315 and SPO_RS20310) or (SPO_RS09310 and SPO_RS09845) or (SPO_RS20300 and SPO_RS21330 and SPO_RS09410 and SPO_RS04155 and SPO_RS09825 and SPO_RS16670 and SPO_RS05130 and SPO_RS18815) or (SPO_RS20315 and SPO_RS09405 and SPO_RS16685 and SPO_RS09305 and SPO_RS21325 and SPO_RS04150 and SPO_RS09840) or (SPO_RS09415 and SPO_RS21335 and SPO_RS09320 and SPO_RS12845 and SPO_RS20305 and SPO_RS09830) or SPO_RS21340 | -
rxn10131_c0: arginine/ornithine antiporter | L-Arginine [extracellular space] + Ornithine [cytosol] <=> L-Arginine [cytosol] + Ornithine [extracellular space] | several | - | SPO_RS00545 and SPO_RS08350 | -
rxn05164_c0: ATP phosphohydrolase (polar-amino-acid-importing) | H2O [cytosol] + ATP [cytosol] + L-Histidine [extracellular space] => ADP [cytosol] + Phosphate [cytosol] + H+ [cytosol] + L-Histidine [cytosol] | several | 3.6.3.21 | SPO_RS20125 or (SPO_RS13555 and SPO_RS06660) or SPO_RS06645 | -
rxn05172_c0: ATP phosphohydrolase (taurine-importing) | H2O [cytosol] + ATP [cytosol] + Taurine [extracellular space] => ADP [cytosol] + Phosphate [cytosol] + H+ [cytosol] + Taurine [cytosol] | several | 3.6.3.36, 3.A.1.17.- | SPO_RS03410 or SPO_RS03405 or SPO_RS03415 | -
rxn05175_c0: spermidine transport via ABC system | H2O [cytosol] + ATP [cytosol] + Spermidine [extracellular space] => ADP [cytosol] + Phosphate [cytosol] + H+ [cytosol] + Spermidine [cytosol] | several | 3.6.3.31 | SPO_RS17555 and SPO_RS13710 and SPO_RS08180 and SPO_RS10195 and SPO_RS13690 and SPO_RS17565 and SPO_RS13705 and SPO_RS08170 and SPO_RS08175 and SPO_RS10190 and SPO_RS17560 and SPO_RS08185 and SPO_RS10180 and SPO_RS10185 | -
rxn05163_c0: putrescine transport via ABC system | H2O [cytosol] + ATP [cytosol] + Putrescine [extracellular space] => ADP [cytosol] + Phosphate [cytosol] + H+ [cytosol] + Putrescine [cytosol] | several | 3.6.3.31 | SPO_RS17555 and SPO_RS13710 and SPO_RS08180 and SPO_RS10195 and SPO_RS13690 and SPO_RS17565 and SPO_RS13705 and SPO_RS08170 and SPO_RS08175 and SPO_RS10190 and SPO_RS17560 and SPO_RS08185 and SPO_RS10180 and SPO_RS10185 | -
rxn05608_c0: ATP phosphohydrolase (disaccharide-importing) | H2O [cytosol] + ATP [cytosol] + Amylotriose [extracellular space] => ADP [cytosol] + Phosphate [cytosol] + H+ [cytosol] + Amylotriose [cytosol] | several | 3.6.3.18 | SPO_RS17585 | -
rxn05152_c0: ATP phosphohydrolase (polar-amino-acid-importing) | H2O [cytosol] + ATP [cytosol] + L-Aspartate [extracellular space] => ADP [cytosol] + Phosphate [cytosol] + L-Aspartate [cytosol] + H+ [cytosol] | several | 3.6.3.21 | SPO_RS13485 and SPO_RS13490 and SPO_RS02620 and SPO_RS13500 and SPO_RS11995 and SPO_RS13495 | -
rxn05170_c0: Maltose-ABC transport | H2O [cytosol] + ATP [cytosol] + Maltose [extracellular space] => ADP [cytosol] + Phosphate [cytosol] + H+ [cytosol] + Maltose [cytosol] | several | 3.6.3.18, 3.6.3.19, 3.A.1.1.- | SPO_RS17585 | -
rxn05146_c0: ATP phosphohydrolase (polar-amino-acid-importing) | H2O [cytosol] + ATP [cytosol] + L-Glutamate [extracellular space] => ADP [cytosol] + Phosphate [cytosol] + L-Glutamate [cytosol] + H+ [cytosol] | several | 3.6.3.21 | SPO_RS13485 and SPO_RS13490 and SPO_RS02620 and SPO_RS13500 and SPO_RS11995 and SPO_RS13495 | -
rxn05181_c0: Glycine betaine transport via ABC system | H2O [cytosol] + ATP [cytosol] + BET [extracellular space] => ADP [cytosol] + Phosphate [cytosol] + H+ [cytosol] + BET [cytosol] | several | 3.A.1.12.- | (SPO_RS05745 and SPO_RS12410 and SPO_RS20995 and SPO_RS07885) or (SPO_RS07880 and SPO_RS05740) | -
rxn05559_c0: formate transport in via proton symport | Formate [extracellular space] + H+ [extracellular space] <=> Formate [cytosol] + H+ [cytosol] | several | - | SPO_RS02350 | -
rxn05165_c0: nonpolar-amino-acid-transporting ATPase | H2O [cytosol] + ATP [cytosol] + L-Proline [extracellular space] => ADP [cytosol] + Phosphate [cytosol] + H+ [cytosol] + L-Proline [cytosol] | several | 3.6.3.22 | (SPO_RS05745 and SPO_RS12410 and SPO_RS20995 and SPO_RS07885) or (SPO_RS07880 and SPO_RS05740) | -
rxn05160_c0: monosaccharide-transporting ATPase | H2O [cytosol] + ATP [cytosol] + D-Ribose [extracellular space] => ADP [cytosol] + Phosphate [cytosol] + H+ [cytosol] + D-Ribose [cytosol] | several | 3.6.3.17 | SPO_RS21120 and SPO_RS21125 | -
rxn10174_c0: maltohexaose transport via ABC system | H2O [cytosol] + ATP [cytosol] + Maltohexaose [extracellular space] => ADP [cytosol] + Phosphate [cytosol] + H+ [cytosol] + Maltohexaose [cytosol] | several | - | SPO_RS17585 | -
rxn05179_c0: nonpolar-amino-acid-transporting ATPase | H2O [cytosol] + ATP [cytosol] + L-Isoleucine [extracellular space] => ADP [cytosol] + Phosphate [cytosol] + H+ [cytosol] + L-Isoleucine [cytosol] | several | 3.6.3.22 | (SPO_RS18805 and SPO_RS04145 and SPO_RS07605 and SPO_RS21320 and SPO_RS09400 and SPO_RS12850 and SPO_RS09835 and SPO_RS09315 and SPO_RS20310) or (SPO_RS09310 and SPO_RS09845) or (SPO_RS20300 and SPO_RS05130 and SPO_RS21330 and SPO_RS09410 and SPO_RS04155 and SPO_RS16670 and SPO_RS09825 and SPO_RS18815) or (SPO_RS20315 and SPO_RS09405 and SPO_RS16685 and SPO_RS09305 and SPO_RS21325 and SPO_RS04150 and SPO_RS09840) or (SPO_RS09415 and SPO_RS21335 and SPO_RS09320 and SPO_RS12845 and SPO_RS20305 and SPO_RS09830) | -
rxn05168_c0: nonpolar-amino-acid-transporting ATPase | H2O [cytosol] + ATP [cytosol] + L-Valine [extracellular space] => ADP [cytosol] + Phosphate [cytosol] + H+ [cytosol] + L-Valine [cytosol] | several | 3.6.3.22 | (SPO_RS18805 and SPO_RS04145 and SPO_RS07605 and SPO_RS21320 and SPO_RS09400 and SPO_RS12850 and SPO_RS09835 and SPO_RS09315 and SPO_RS20310) or (SPO_RS09310 and SPO_RS09845) or (SPO_RS20300 and SPO_RS21330 and SPO_RS09410 and SPO_RS04155 and SPO_RS09825 and SPO_RS16670 and SPO_RS05130 and SPO_RS18815) or (SPO_RS20315 and SPO_RS09405 and SPO_RS16685 and SPO_RS09305 and SPO_RS21325 and SPO_RS04150 and SPO_RS09840) or (SPO_RS09415 and SPO_RS21335 and SPO_RS09320 and SPO_RS12845 and SPO_RS20305 and SPO_RS09830) | -